Lactobacillus oryzae JCM 18671 (Tjmoutinho/Lactobacillus): Alanine, aspartate and glutamate metabolism
Organism: Secundilactobacillus oryzae JCM 18671
10 reactions and 11 genes.
The model file names no subsystems; reactions are grouped by the subsystem or pathway that their identifiers have in BiGG, VMH, KEGG or MetaCyc, so a group may be only a fragment of its pathway.

- H2O + NADP + 4-Oxobutanoate -> NADPH + Succinate + 2 H+ in the cytosol. Succinate-semialdehyde:NADP+ oxidoreductase (EC 1.2.1.16, 1.2.1.79), encoded by 1291743_._3_._peg_._1001.
- H2O + N-Acetyl-L-aspartate <-> Acetate + L-Aspartate in the cytosol. N-Acetyl-L-aspartate amidohydrolase (EC 3.5.1.15), encoded by 1291743_._3_._peg_._1742.
- H2O + ATP + L-Aspartate + L-Glutamine -> PPi + AMP + L-Glutamate + 2 H+ + L-Asparagine in the cytosol. L-aspartate:L-glutamine amido-ligase (AMP-forming) (EC 6.3.5.4), encoded by 1291743_._3_._peg_._122.
- ATP + NH3 + L-Glutamate -> ADP + Phosphate + L-Glutamine + H+ in the cytosol. L-Glutamate:ammonia ligase (ADP-forming) (EC 6.3.1.2), encoded by 1291743_._3_._peg_._47.
- 2-Oxoglutarate + L-Aspartate <-> L-Glutamate + Oxaloacetate in the cytosol. L-Aspartate:2-oxoglutarate aminotransferase (EC 2.6.1.1), encoded by 1291743_._3_._peg_._371 or 1291743_._3_._peg_._919 or 1291743_._3_._peg_._977.
- H2O + L-Asparagine -> NH3 + L-Aspartate in the cytosol. L-Asparagine amidohydrolase (EC 3.5.1.1, 3.5.1.38), encoded by 1291743_._3_._peg_._1222.
- ATP + L-Aspartate + Citrulline <-> PPi + AMP + 2 H+ + L-Argininosuccinate in the cytosol. L-Citrulline:L-aspartate ligase (AMP-forming) (EC 6.3.4.5), encoded by 1291743_._3_._peg_._1851.
- L-Argininosuccinate <-> L-Arginine + Fumarate in the cytosol. 2-(Nomega-L-arginino)succinate arginine-lyase (fumarate-forming) (EC 4.3.2.1), encoded by 1291743_._3_._peg_._1850.
- H2O + NAD + 4-Oxobutanoate -> NADH + Succinate + 2 H+ in the cytosol. Succinate-semialdehyde:NAD+ oxidoreductase (EC 1.2.1.16, 1.2.1.24), encoded by 1291743_._3_._peg_._1001.
- H2O + 2 ATP + CO2 + NH3 <-> 2 ADP + Phosphate + 3 H+ + Carbamoylphosphate in the cytosol. Carbon-dioxide:ammonia ligase (ADP-forming,carbamate-phosphorylating) (EC 6.3.4.16, 6.3.4.16-), encoded by 1291743_._3_._peg_._462.

Genes: 1291743_._3_._peg_._1001, 1291743_._3_._peg_._122, 1291743_._3_._peg_._1850, 1291743_._3_._peg_._1742, 1291743_._3_._peg_._47, 1291743_._3_._peg_._462, 1291743_._3_._peg_._371, 1291743_._3_._peg_._919, 1291743_._3_._peg_._977, 1291743_._3_._peg_._1851, 1291743_._3_._peg_._1222